# Microbial metabolism in diverse environments - Stutzerimonas stutzeri DSM 4166 (part 2 of 2)
KEGG pathway psr01120
Organism: Stutzerimonas stutzeri DSM 4166 (Prokaryotes > Bacteria > other Gammaproteobacteria > Stutzerimonas)
Derived from the reference map by orthology, which does not show that the pathway is active here.

Further reactions
* 2-Oxoglutarate <=> Succinyl-CoA. 2-Oxoglutarate + CoA + NAD+ <=> Succinyl-CoA + CO2 + NADH + H+ (R08549, EC 1.2.1.105). Catalysed by 2-oxoglutarate dehydrogenase E1 component: sucA (PSTAA_1901); dihydrolipoyl dehydrogenase: lpdG; 2-oxoglutarate dehydrogenase E2 component (dihydrolipoamide succinyltransferase): sucB (PSTAA_1902).
* 4-Aminobutanoate <=> Succinate semialdehyde. 4-Aminobutanoate + 2-Oxoglutarate <=> Succinate semialdehyde + L-Glutamate (R01648, EC 2.6.1.19). Catalysed by 5-aminovalerate/4-aminobutyrate aminotransferase: gabT.
* L-Glutamate <=> L-Glutamyl-tRNA(Glu). tRNA(Glu) + L-Glutamate + ATP <=> L-Glutamyl-tRNA(Glu) + Diphosphate + AMP (R05578, EC 6.1.1.17). Catalysed by glutamyl-tRNA synthetase: gltX (PSTAA_3159).
* L-Glutamyl-tRNA(Glu) <=> (S)-4-Amino-5-oxopentanoate. L-Glutamyl-tRNA(Glu) + NADPH + H+ <=> (S)-4-Amino-5-oxopentanoate + tRNA(Glu) + NADP+ (R04109, EC 1.2.1.70). Catalysed by glutamyl-tRNA reductase: hemA (PSTAA_3349).
* (S)-4-Amino-5-oxopentanoate <=> 5-Aminolevulinate. 5-Aminolevulinate <=> (S)-4-Amino-5-oxopentanoate (R02272, EC 5.4.3.8). Catalysed by glutamate-1-semialdehyde 2,1-aminomutase: hemL (PSTAA_3841).
* 5-Aminolevulinate <=> Porphobilinogen. 2 5-Aminolevulinate <=> Porphobilinogen + 2 H2O (R00036, EC 4.2.1.24). Catalysed by porphobilinogen synthase: hemB (PSTAA_0594).
* Porphobilinogen <=> Hydroxymethylbilane. 4 Porphobilinogen + H2O <=> Hydroxymethylbilane + 4 Ammonia (R00084, EC 2.5.1.61). Catalysed by hydroxymethylbilane synthase: hemC (PSTAA_0578).
* Hydroxymethylbilane <=> Uroporphyrinogen III. Hydroxymethylbilane <=> Uroporphyrinogen III + H2O (R03165, EC 4.2.1.75). Catalysed by uroporphyrinogen-III synthase: hemD (PSTAA_0579).
* Uroporphyrinogen III <=> Precorrin 2. 2 S-Adenosyl-L-methionine + Uroporphyrinogen III <=> 2 S-Adenosyl-L-homocysteine + Precorrin 2 (R03194, EC 2.1.1.107). Catalysed by uroporphyrin-III C-methyltransferase / precorrin-2 dehydrogenase / sirohydrochlorin ferrochelatase: cysG (PSTAA_2316); uroporphyrin-III C-methyltransferase: cobA (PSTAA_2520), nirE (PSTAA_3634); uroporphyrin-III C-methyltransferase: PSTAA_0580.
* Precorrin 2 <=> Sirohydrochlorin. Precorrin 2 + NAD+ <=> Sirohydrochlorin + NADH + H+ (R03947, EC 1.3.1.76). Catalysed by uroporphyrin-III C-methyltransferase / precorrin-2 dehydrogenase / sirohydrochlorin ferrochelatase: cysG.
* Isocitrate <=> Glyoxylate. Isocitrate <=> Succinate + Glyoxylate (R00479, EC 4.1.3.1). Catalysed by isocitrate/methylisocitrate lyase: PSTAA_2339.
* 3-Phospho-D-glycerate <=> 3-Phosphonooxypyruvate. 3-Phospho-D-glycerate + NAD+ <=> 3-Phosphonooxypyruvate + NADH + H+ (R01513, EC 1.1.1.95). Catalysed by D-3-phosphoglycerate dehydrogenase / 2-oxoglutarate reductase: serA (PSTAA_0451).
* D-Glyceraldehyde 3-phosphate <=> 3-Phospho-D-glycerate. D-Glyceraldehyde 3-phosphate + NADP+ + H2O <=> 3-Phospho-D-glycerate + NADPH + H+ (R01058, EC 1.2.1.9). Catalysed by glyceraldehyde-3-phosphate dehydrogenase (NADP+): PSTAA_3590.
* D-Ribose 5-phosphate <=> 5-Phospho-alpha-D-ribose 1-diphosphate. ATP + D-Ribose 5-phosphate <=> AMP + 5-Phospho-alpha-D-ribose 1-diphosphate (R01049, EC 2.7.6.1). Catalysed by ribose-phosphate pyrophosphokinase: PSTAA_0802, PSTAA_2147, prsA (PSTAA_3355).
* Glutaconyl-1-CoA <=> Crotonoyl-CoA. Glutaconyl-1-CoA <=> Crotonoyl-CoA + CO2 (R03028, EC 1.3.8.6, 7.2.4.5). Catalysed by carboxybiotin decarboxylase: PSTAA_1411.
* L-Serine <=> O-Acetyl-L-serine. L-Serine + Acetyl-CoA <=> O-Acetyl-L-serine + CoA (R00586, EC 2.3.1.30). Catalysed by serine O-acetyltransferase: cysE (PSTAA_1385), PSTAA_3188, cysE2 (PSTAA_3206).
* Hydrogen sulfide + O-Acetyl-L-serine <=> Acetate + L-Cysteine. O-Acetyl-L-serine + Hydrogen sulfide <=> L-Cysteine + Acetate (R00897, EC 2.5.1.47). Catalysed by cysteine synthase: cysK (PSTAA_2583).
* L-Serine <=> 5,10-Methylenetetrahydromethanopterin. L-Serine + 5,6,7,8-Tetrahydromethanopterin <=> 5,10-Methylenetetrahydromethanopterin + Glycine + H2O (R09099, EC 2.1.2.1). Catalysed by glycine hydroxymethyltransferase: glyA.
* 2-Phospho-D-glycerate <=> 3-Phospho-D-glycerate (R01518, EC 5.4.2.12). Catalysed by 2,3-bisphosphoglycerate-independent phosphoglycerate mutase: gpmA (PSTAA_4232).
* alpha-D-Glucose 6-phosphate <=> beta-D-Fructose 6-phosphate (R02740, EC 5.3.1.9). Catalysed by glucose-6-phosphate isomerase: pgi.
* Toluate <=> cis-1,2-Dihydroxy-4-methylcyclohexa-3,5-diene-1-carboxylate. Toluate + Oxygen + NADPH + H+ <=> cis-1,2-Dihydroxy-4-methylcyclohexa-3,5-diene-1-carboxylate + NADP+ (R05291, EC 1.14.12.-). Catalysed by benzoate/toluate 1,2-dioxygenase subunit alpha: benA; benzoate/toluate 1,2-dioxygenase subunit beta: benB; benzoate/toluate 1,2-dioxygenase reductase component: benC.
* cis-1,2-Dihydroxy-4-methylcyclohexa-3,5-diene-1-carboxylate <=> 4-Methylcatechol. cis-1,2-Dihydroxy-4-methylcyclohexa-3,5-diene-1-carboxylate + NADP+ <=> 4-Methylcatechol + CO2 + NADPH + H+ (R05293, EC 1.3.1.67). Catalysed by dihydroxycyclohexadiene carboxylate dehydrogenase: benD.
* Homogentisate <=> 4-Maleylacetoacetate. Homogentisate + Oxygen <=> 4-Maleylacetoacetate (R02519, EC 1.13.11.5). Catalysed by homogentisate 1,2-dioxygenase: PSTAA_0813.
* 4-Maleylacetoacetate <=> 4-Fumarylacetoacetate (R03181, EC 5.2.1.2). Catalysed by maleylacetoacetate isomerase: PSTAA_0815.
* 4-Hydroxybenzoate <=> Phenol. 4-Hydroxybenzoate <=> Phenol + CO2 (R01238, EC 4.1.1.61). Catalysed by flavin prenyltransferase: PSTAA_3770.
* 3,4-Dihydroxybenzoate <=> 3-Carboxy-cis,cis-muconate. 3,4-Dihydroxybenzoate + Oxygen <=> 3-Carboxy-cis,cis-muconate (R01631, EC 1.13.11.3). Catalysed by protocatechuate 3,4-dioxygenase, alpha subunit: pcaG (PSTAA_1214); protocatechuate 3,4-dioxygenase, beta subunit: pcaH (PSTAA_1213).
* Formate <=> CO2. Formate + NAD+ <=> H+ + CO2 + NADH (R00519, EC 1.17.1.9). Catalysed by formate dehydrogenase major subunit: PSTAA_0229, PSTAA_0230, PSTAA_2190, fdxG (PSTAA_2191); formate dehydrogenase iron-sulfur subunit: fdnH-1 (PSTAA_0228), fdnH-2 (PSTAA_2189); formate dehydrogenase subunit gamma: fdnI-1 (PSTAA_0227), fdnI-2 (PSTAA_2188).
* 4-Hydroxybenzoate <=> 3,4-Dihydroxybenzoate. 4-Hydroxybenzoate + Oxygen + NADPH + H+ <=> 3,4-Dihydroxybenzoate + NADP+ + H2O (R01298, EC 1.14.13.2). Catalysed by p-hydroxybenzoate 3-monooxygenase: pobA (PSTAA_1507).
* 4-Hydroxybenzoate <=> 4-Hydroxybenzoyl-CoA. 4-Hydroxybenzoyl-CoA + H2O <=> 4-Hydroxybenzoate + CoA (R01301, EC 3.1.2.23). Catalysed by 4-hydroxybenzoyl-CoA thioesterase: PSTAA_2930.
* Benzoate <=> (1R,6S)-1,6-Dihydroxycyclohexa-2,4-diene-1-carboxylate. Benzoate + NADPH + H+ + Oxygen <=> (1R,6S)-1,6-Dihydroxycyclohexa-2,4-diene-1-carboxylate + NADP+ (R05622, EC 1.14.12.10). Catalysed by benzoate/toluate 1,2-dioxygenase subunit alpha: benA; benzoate/toluate 1,2-dioxygenase subunit beta: benB; benzoate/toluate 1,2-dioxygenase reductase component: benC.
* S-(Hydroxymethyl)glutathione <=> S-Formylglutathione. S-(Hydroxymethyl)glutathione + NAD+ <=> S-Formylglutathione + NADH + H+ (R06983, EC 1.1.1.284). Catalysed by S-(hydroxymethyl)glutathione dehydrogenase / alcohol dehydrogenase: adhC (PSTAA_1587).
* S-Formylglutathione <=> Formate. S-Formylglutathione + H2O <=> Formate + Glutathione (R00527, EC 3.1.2.12). Catalysed by S-formylglutathione hydrolase: PSTAA_1588.
* Coenzyme F420 <=> Reduced coenzyme F420. Coenzyme F420 + Hydrogen <=> Reduced coenzyme F420 (R03025, EC 1.12.98.1). Catalysed by coenzyme F420 hydrogenase subunit beta: PSTAA_2604.
* D-Gluconic acid <=> 6-Phospho-D-gluconate. ATP + D-Gluconic acid <=> ADP + 6-Phospho-D-gluconate (R01737, EC 2.7.1.12). Catalysed by gluconokinase: PSTAA_2231.
* L-Aspartate 4-semialdehyde <=> (2S,4S)-4-Hydroxy-2,3,4,5-tetrahydrodipicolinate. L-Aspartate 4-semialdehyde + Pyruvate <=> (2S,4S)-4-Hydroxy-2,3,4,5-tetrahydrodipicolinate + H2O (R10147, EC 4.3.3.7). Catalysed by 4-hydroxy-tetrahydrodipicolinate synthase: dapA (PSTAA_2912).
* L-2,4-Diaminobutanoate <=> 1,3-Diaminopropane. L-2,4-Diaminobutanoate <=> 1,3-Diaminopropane + CO2 (R07650, EC 4.1.1.86). Catalysed by L-2,4-diaminobutyrate decarboxylase: PSTAA_3786.
* Ectoine <=> 5-Hydroxyectoine. Ectoine + 2-Oxoglutarate + Oxygen <=> 5-Hydroxyectoine + Succinate + CO2 (R08050, EC 1.14.11.55). Catalysed by ectoine hydroxylase: PSTAA_0241.
* 3-Hydroxypimeloyl-CoA <=> 3-Oxopimeloyl-CoA. 3-Hydroxypimeloyl-CoA + NAD+ <=> 3-Oxopimeloyl-CoA + NADH + H+ (R05305, EC 1.1.1.35). Catalysed by 3-hydroxyacyl-CoA dehydrogenase / enoyl-CoA hydratase / 3-hydroxybutyryl-CoA epimerase / enoyl-CoA isomerase: fadB; 3-hydroxyacyl-CoA dehydrogenase: PSTAA_0117.
* 3-Oxopimeloyl-CoA <=> Glutaryl-CoA. 3-Oxopimeloyl-CoA + CoA <=> Glutaryl-CoA + Acetyl-CoA (R05586, EC 2.3.1.16). Catalysed by acetyl-CoA acyltransferase: fadA, PSTAA_2610.
* Xanthine <=> Urate. Xanthine + NAD+ + H2O <=> Urate + NADH + H+ (R02103, EC 1.17.1.4). Catalysed by xanthine dehydrogenase YagR molybdenum-binding subunit: PSTAA_0871; xanthine dehydrogenase YagS FAD-binding subunit: PSTAA_0870; xanthine dehydrogenase small subunit: xdhA (PSTAA_3244); xanthine dehydrogenase large subunit: xdhB (PSTAA_3245); xanthine dehydrogenase YagT iron-sulfur-binding subunit: PSTAA_0869.
* 5-Hydroxyisourate <=> 5-Hydroxy-2-oxo-4-ureido-2,5-dihydro-1H-imidazole-5-carboxylate. 5-Hydroxyisourate + H2O <=> 5-Hydroxy-2-oxo-4-ureido-2,5-dihydro-1H-imidazole-5-carboxylate (R06601, EC 3.5.2.17). Catalysed by 5-hydroxyisourate hydrolase: PSTAA_3255, PSTAA_3277.
* (S)-Allantoin <=> Allantoate. (S)-Allantoin + H2O <=> Allantoate (R02425, EC 3.5.2.5). Catalysed by allantoinase: PSTAA_3256.
* Allantoate <=> (S)-Ureidoglycolate + Urea. Allantoate + H2O <=> (S)-Ureidoglycolate + Urea (R02422, EC 3.5.3.4). Catalysed by allantoicase: alc (PSTAA_3258).
* Urea <=> HCO3- + Ammonia. Urea + 2 H2O <=> HCO3- + 2 Ammonia (R13420, EC 3.5.1.5). Catalysed by urease subunit alpha: ureC (PSTAA_3819); urease subunit beta: ureB (PSTAA_3818); urease subunit gamma: ureA (PSTAA_3816).
* Ammonia <=> L-Glutamine. ATP + L-Glutamate + Ammonia <=> ADP + Orthophosphate + L-Glutamine (R00253, EC 6.3.1.2). Catalysed by glutamine synthetase: PSTAA_0065, PSTAA_0067, glnA (PSTAA_0406), PSTAA_2022.
* (S)-Ureidoglycine <=> (S)-Ureidoglycolate. (S)-Ureidoglycine + H2O <=> (S)-Ureidoglycolate + Ammonia (R05554, EC 3.5.3.26). Catalysed by (S)-ureidoglycine aminohydrolase: PSTAA_3115.
* Acrylic acid <=> Propenoyl-CoA. Acetyl-CoA + Acrylic acid <=> Acetate + Propenoyl-CoA (R05509, EC 2.8.3.12). Catalysed by glutaconate CoA-transferase, subunit A: pcaI (PSTAA_1218); glutaconate CoA-transferase, subunit B: pcaJ (PSTAA_1219).
* Acrylic acid <=> Acrylamide. Acrylic acid + Ammonia <=> Acrylamide + H2O (R05551, EC 3.5.1.4). Catalysed by amidase: amiE (PSTAA_1520).
* 3'-Phosphoadenylyl sulfate <=> Adenylyl sulfate. 3'-Phosphoadenylyl sulfate + H2O <=> Adenylyl sulfate + Orthophosphate (R00508, EC 3.1.3.7). Catalysed by 3'(2'), 5'-bisphosphate nucleotidase: cysQ (PSTAA_0373).
* O-Succinyl-L-homoserine + Hydrogen sulfide <=> L-Homocysteine + Succinate (R01288, EC 2.5.1.-). Catalysed by O-succinylhomoserine sulfhydrylase: metZ (PSTAA_1803).
* Hydrogen sulfide <=> Polysulfide. n Hydrogen sulfide + n Quinone <=> Polysulfide + n Hydroquinone (R10152, EC 1.8.5.4). Catalysed by sulfide:quinone oxidoreductase: PSTAA_2631.
* Nitrogen <=> Ammonia. 16 ATP + Nitrogen + 8 Reduced ferredoxin + 8 H+ + 16 H2O <=> 16 Orthophosphate + 16 ADP + 8 Oxidized ferredoxin + 2 Ammonia + Hydrogen (R05185, EC 1.18.6.1). Catalysed by nitrogenase molybdenum-iron protein alpha chain: nifD; nitrogenase iron protein NifH: nifH; nitrogenase molybdenum-iron protein beta chain: nifK.
* Thiosulfate <=> Sulfite. Thiosulfate + Cyanide ion <=> Sulfite + Thiocyanate (R01931, EC 2.8.1.1). Catalysed by thiosulfate/3-mercaptopyruvate sulfurtransferase: PSTAA_1394, rhdA (PSTAA_3882); thiosulfate sulfurtransferase: glpE-1 (PSTAA_0661), glpE-2 (PSTAA_1335); thiosulfate sulfurtransferase: PSTAA_1670.
* Carbamoyl phosphate <=> Ammonia + CO2. ATP + Ammonia + HCO3- <=> ADP + Carbamoyl phosphate + H2O (R00150, EC 2.7.2.2). Catalysed by carbamate kinase: arcC-2 (PSTAA_4130).
* D-Glucose 1-phosphate <=> UDP-glucose. UTP + D-Glucose 1-phosphate <=> Diphosphate + UDP-glucose (R00289, EC 2.7.7.9). Catalysed by UTP--glucose-1-phosphate uridylyltransferase: galU (PSTAA_2143).
* O-Phospho-L-serine <=> L-Serine. O-Phospho-L-serine + H2O <=> L-Serine + Orthophosphate (R00582, EC 3.1.3.3). Catalysed by phosphoserine phosphatase: serB (PSTAA_3887); phosphoserine / homoserine phosphotransferase: thrH (PSTAA_2059).
* (R)-Lactate <=> Pyruvate. (R)-Lactate + NAD+ <=> Pyruvate + NADH + H+ (R00704, EC 1.1.1.28). Catalysed by D-lactate dehydrogenase: ldhA (PSTAA_0269).
* Ethanol <=> Acetaldehyde. Ethanol + NADP+ <=> Acetaldehyde + NADPH + H+ (R00746, EC 1.1.1.2). Catalysed by alcohol dehydrogenase (NADP+): PSTAA_3179.
* Ethanol <=> Acetaldehyde. Ethanol + NAD+ <=> Acetaldehyde + NADH + H+ (R00754, EC 1.1.1.1). Catalysed by S-(hydroxymethyl)glutathione dehydrogenase / alcohol dehydrogenase: adhC; alcohol dehydrogenase, propanol-preferring: PSTAA_0825, adhA (PSTAA_4306).
* D-Fructose 1-phosphate <=> Glycerone phosphate. D-Fructose 1-phosphate <=> Glycerone phosphate + D-Glyceraldehyde (R02568, EC 4.1.2.13). Catalysed by fructose-bisphosphate aldolase, class II: fda.
* alpha-D-Glucose <=> beta-D-Glucose (R01602, EC 5.1.3.3). Catalysed by aldose 1-epimerase: PSTAA_3992.
* beta-D-Glucose <=> D-Glucono-1,5-lactone. beta-D-Glucose + NAD+ <=> D-Glucono-1,5-lactone + NADH + H+ (R01520, EC 1.1.1.47). Catalysed by glucose 1-dehydrogenase: PSTAA_4020.
* D-Glucono-1,5-lactone <=> D-Gluconic acid. D-Glucono-1,5-lactone + H2O <=> D-Gluconic acid (R01519, EC 3.1.1.17). Catalysed by gluconolactonase: gnl (PSTAA_1650).
* beta-D-Glucose <=> D-Glucono-1,5-lactone. beta-D-Glucose + NADP+ <=> D-Glucono-1,5-lactone + NADPH + H+ (R01521, EC 1.1.1.47). Catalysed by glucose 1-dehydrogenase: PSTAA_4020.
* beta-D-Glucose <=> beta-D-Glucose 6-phosphate. ATP + beta-D-Glucose <=> ADP + beta-D-Glucose 6-phosphate (R01600, EC 2.7.1.2). Catalysed by glucokinase: glk-1 (PSTAA_2551), glk-2 (PSTAA_3595).
* alpha-D-Glucose <=> alpha-D-Glucose 6-phosphate. ATP + alpha-D-Glucose <=> ADP + alpha-D-Glucose 6-phosphate (R01786, EC 2.7.1.2). Catalysed by glucokinase: glk-1, glk-2.
* D-Glucose 1-phosphate <=> alpha-D-Glucose 6-phosphate (R00959, EC 5.4.2.2). Catalysed by phosphoglucomutase: pgm (PSTAA_4304); phosphomannomutase / phosphoglucomutase: PSTAA_0523.
* Butanoyl-CoA <=> Crotonoyl-CoA. Butanoyl-CoA + FAD <=> FADH2 + Crotonoyl-CoA (R01175, EC 1.3.8.1). Catalysed by butyryl-CoA dehydrogenase: PSTAA_1941.
* Pyridoxamine <=> Pyridoxal. Pyridoxamine + H2O + Oxygen <=> Pyridoxal + Ammonia + Hydrogen peroxide (R01710, EC 1.4.3.5). Catalysed by pyridoxamine 5'-phosphate oxidase: pdxH (PSTAA_1549).
* Pyridoxine <=> Pyridoxal. Pyridoxine + Oxygen <=> Pyridoxal + Hydrogen peroxide (R01711, EC 1.4.3.5). Catalysed by pyridoxamine 5'-phosphate oxidase: pdxH.
* L-Homoserine <=> O-Phospho-L-homoserine. ATP + L-Homoserine <=> ADP + O-Phospho-L-homoserine (R01771, EC 2.7.1.39). Catalysed by phosphoserine / homoserine phosphotransferase: thrH; homoserine kinase type II: thrB (PSTAA_0134).
* O-Phospho-L-homoserine <=> L-Threonine. O-Phospho-L-homoserine + H2O <=> L-Threonine + Orthophosphate (R01466, EC 4.2.3.1). Catalysed by threonine synthase: thrC (PSTAA_1161).
* L-Threonine <=> Glycine. L-Threonine <=> Glycine + Acetaldehyde (R00751, EC 4.1.2.48). Catalysed by threonine aldolase: PSTAA_1400, ltaA (PSTAA_1817).
* L-Homoserine <=> L-Aspartate 4-semialdehyde. L-Homoserine + NAD+ <=> L-Aspartate 4-semialdehyde + NADH + H+ (R01773, EC 1.1.1.3). Catalysed by homoserine dehydrogenase: hom (PSTAA_1160).
* L-Homoserine <=> L-Aspartate 4-semialdehyde. L-Homoserine + NADP+ <=> L-Aspartate 4-semialdehyde + NADPH + H+ (R01775, EC 1.1.1.3). Catalysed by homoserine dehydrogenase: hom.
* L-Homoserine <=> O-Succinyl-L-homoserine. Succinyl-CoA + L-Homoserine <=> CoA + O-Succinyl-L-homoserine (R01777, EC 2.3.1.46). Catalysed by homoserine O-acetyltransferase/O-succinyltransferase: PSTAA_2023, metX (PSTAA_4120).
* epsilon-Caprolactone <=> 6-Hydroxyhexanoic acid. epsilon-Caprolactone + H2O <=> 6-Hydroxyhexanoic acid (R03751, EC 3.1.1.17). Catalysed by gluconolactonase: gnl.
* N-Succinyl-LL-2,6-diaminoheptanedioate <=> LL-2,6-Diaminoheptanedioate. N-Succinyl-LL-2,6-diaminoheptanedioate + H2O <=> Succinate + LL-2,6-Diaminoheptanedioate (R02734, EC 3.5.1.18). Catalysed by succinyl-diaminopimelate desuccinylase: dapE (PSTAA_2815).
* LL-2,6-Diaminoheptanedioate <=> meso-2,6-Diaminoheptanedioate (R02735, EC 5.1.1.7). Catalysed by diaminopimelate epimerase: dapF (PSTAA_0564).
* meso-2,6-Diaminoheptanedioate <=> L-Lysine. meso-2,6-Diaminoheptanedioate <=> L-Lysine + CO2 (R00451, EC 4.1.1.20). Catalysed by diaminopimelate decarboxylase: lysA (PSTAA_0565).
* D-Fructose <=> D-Fructose 1-phosphate. Protein N(pi)-phospho-L-histidine + D-Fructose <=> Protein histidine + D-Fructose 1-phosphate (R03232, EC 2.7.1.202). Catalysed by fructose PTS system EIIBC or EIIC component: fruA (PSTAA_0953).
* 2-Carboxy-2,5-dihydro-5-oxofuran-2-acetate <=> 3-Carboxy-cis,cis-muconate (R03307, EC 5.5.1.2). Catalysed by 3-carboxy-cis,cis-muconate cycloisomerase: pcaB (PSTAA_1221).
* 2-Carboxy-2,5-dihydro-5-oxofuran-2-acetate <=> 2-Oxo-2,3-dihydrofuran-5-acetate. 2-Carboxy-2,5-dihydro-5-oxofuran-2-acetate <=> 2-Oxo-2,3-dihydrofuran-5-acetate + CO2 (R03470, EC 4.1.1.44). Catalysed by 4-carboxymuconolactone decarboxylase: PSTAA_0875, pcaC (PSTAA_1223), PSTAA_3069.
* 3-Hydroxy-3-(4-methylpent-3-en-1-yl)glutaryl-CoA <=> 7-Methyl-3-oxo-6-octenoyl-CoA. 3-Hydroxy-3-(4-methylpent-3-en-1-yl)glutaryl-CoA <=> 7-Methyl-3-oxo-6-octenoyl-CoA + Acetate (R08090, EC 4.1.3.4). Catalysed by hydroxymethylglutaryl-CoA lyase: PSTAA_1731, PSTAA_3374.
* 7-Methyl-3-oxo-6-octenoyl-CoA <=> 5-Methylhex-4-enoyl-CoA + Acetyl-CoA. 7-Methyl-3-oxo-6-octenoyl-CoA + CoA <=> 5-Methylhex-4-enoyl-CoA + Acetyl-CoA (R08091, EC 2.3.1.16). Catalysed by acetyl-CoA acyltransferase: fadA, PSTAA_2610.
* (2E)-5-Methylhexa-2,4-dienoyl-CoA <=> 3-Hydroxy-5-methylhex-4-enoyl-CoA. (2E)-5-Methylhexa-2,4-dienoyl-CoA + H2O <=> 3-Hydroxy-5-methylhex-4-enoyl-CoA (R08093, EC 4.2.1.17). Catalysed by enoyl-CoA hydratase: fadB1x; 3-hydroxyacyl-CoA dehydrogenase / enoyl-CoA hydratase / 3-hydroxybutyryl-CoA epimerase / enoyl-CoA isomerase: fadB.
* 3-Hydroxy-5-methylhex-4-enoyl-CoA <=> 5-Methyl-3-oxo-4-hexenoyl-CoA. 3-Hydroxy-5-methylhex-4-enoyl-CoA + NAD+ <=> 5-Methyl-3-oxo-4-hexenoyl-CoA + NADH + H+ (R08094, EC 1.1.1.35). Catalysed by 3-hydroxyacyl-CoA dehydrogenase / enoyl-CoA hydratase / 3-hydroxybutyryl-CoA epimerase / enoyl-CoA isomerase: fadB.
* 5-Methyl-3-oxo-4-hexenoyl-CoA <=> 3-Methylcrotonyl-CoA. 5-Methyl-3-oxo-4-hexenoyl-CoA + CoA <=> 3-Methylcrotonyl-CoA + Acetyl-CoA (R08095, EC 2.3.1.16). Catalysed by acetyl-CoA acyltransferase: fadA, PSTAA_2610.
* O-Phospho-L-serine <=> 3-Phosphonooxypyruvate. O-Phospho-L-serine + 2-Oxoglutarate <=> 3-Phosphonooxypyruvate + L-Glutamate (R04173, EC 2.6.1.52). Catalysed by phosphoserine aminotransferase: PSTAA_2099, serC (PSTAA_2368).
* 2,3,4,5-Tetrahydrodipicolinate <=> (2S,4S)-4-Hydroxy-2,3,4,5-tetrahydrodipicolinate. 2,3,4,5-Tetrahydrodipicolinate + NAD+ + H2O <=> (2S,4S)-4-Hydroxy-2,3,4,5-tetrahydrodipicolinate + NADH + H+ (R04198, EC 1.17.1.8). Catalysed by 4-hydroxy-tetrahydrodipicolinate reductase: dapB (PSTAA_3488).
* 2,3,4,5-Tetrahydrodipicolinate <=> (2S,4S)-4-Hydroxy-2,3,4,5-tetrahydrodipicolinate. 2,3,4,5-Tetrahydrodipicolinate + NADP+ + H2O <=> (2S,4S)-4-Hydroxy-2,3,4,5-tetrahydrodipicolinate + NADPH + H+ (R04199, EC 1.17.1.8). Catalysed by 4-hydroxy-tetrahydrodipicolinate reductase: dapB.
* 3-Chloro-cis,cis-muconate <=> Protoanemonin. 3-Chloro-cis,cis-muconate <=> Protoanemonin + Hydrochloric acid + CO2 (R05390, EC 5.5.1.1). Catalysed by muconate cycloisomerase: catB.
* Protoanemonin <=> cis-Acetylacrylate. Protoanemonin + H2O <=> cis-Acetylacrylate (R05510, EC 3.1.1.45). Catalysed by carboxymethylenebutenolidase: PSTAA_3113.
* 2,3,4,5-Tetrahydrodipicolinate <=> N-Succinyl-2-L-amino-6-oxoheptanedioate. Succinyl-CoA + 2,3,4,5-Tetrahydrodipicolinate + H2O <=> CoA + N-Succinyl-2-L-amino-6-oxoheptanedioate (R04365, EC 2.3.1.117). Catalysed by 2,3,4,5-tetrahydropyridine-2,6-dicarboxylate N-succinyltransferase: dapD (PSTAA_2977).
* N-Succinyl-LL-2,6-diaminoheptanedioate <=> N-Succinyl-2-L-amino-6-oxoheptanedioate. N-Succinyl-LL-2,6-diaminoheptanedioate + 2-Oxoglutarate <=> N-Succinyl-2-L-amino-6-oxoheptanedioate + L-Glutamate (R04475, EC 2.6.1.17). Catalysed by N-succinyldiaminopimelate aminotransferase: PSTAA_2972.
* cis-4-Carboxymethylenebut-2-en-4-olide <=> 2-Maleylacetate. cis-4-Carboxymethylenebut-2-en-4-olide + H2O <=> 2-Maleylacetate (R03893, EC 3.1.1.45). Catalysed by carboxymethylenebutenolidase: PSTAA_3113.
* Ethanol <=> Acetaldehyde. Ethanol + 2 Ferricytochrome c <=> 2 Ferrocytochrome c + Acetaldehyde + 2 H+ (R05198, EC 1.1.2.8). Catalysed by alcohol dehydrogenase (cytochrome c): PSTAA_2293, PSTAA_2299.
* 2-Chloroethanol <=> Chloroacetaldehyde. 2-Chloroethanol + 2 Ferricytochrome c <=> Chloroacetaldehyde + 2 Ferrocytochrome c + 2 H+ (R05285, EC 1.1.2.8). Catalysed by alcohol dehydrogenase (cytochrome c): PSTAA_2293, PSTAA_2299.
* Chloroacetaldehyde <=> Chloroacetic acid. Chloroacetaldehyde + NAD+ + H2O <=> Chloroacetic acid + NADH + H+ (R05286, EC 1.2.1.3). Catalysed by aldehyde dehydrogenase (NAD+): PSTAA_3772.
* 4-Methylmuconolactone <=> 3-Methyl-cis,cis-hexadienedioate (R05300, EC 5.5.1.1). Catalysed by muconate cycloisomerase: catB.
* trans-3-Chloro-2-propene-1-ol <=> trans-3-Chloroallyl aldehyde. trans-3-Chloro-2-propene-1-ol + NAD+ <=> trans-3-Chloroallyl aldehyde + NADH + H+ (R05233, EC 1.1.1.1). Catalysed by S-(hydroxymethyl)glutathione dehydrogenase / alcohol dehydrogenase: adhC; alcohol dehydrogenase, propanol-preferring: PSTAA_0825, adhA.
* trans-3-Chloroallyl aldehyde <=> trans-3-Chloroacrylic acid. trans-3-Chloroallyl aldehyde + H2O <=> trans-3-Chloroacrylic acid + 2 H+ (R05237, EC 1.2.1.3). Catalysed by aldehyde dehydrogenase (NAD+): PSTAA_3772.
* cis-3-Chloro-2-propene-1-ol <=> cis-3-Chloroallyl aldehyde. cis-3-Chloro-2-propene-1-ol + NAD+ <=> cis-3-Chloroallyl aldehyde + NADH + H+ (R05234, EC 1.1.1.1). Catalysed by S-(hydroxymethyl)glutathione dehydrogenase / alcohol dehydrogenase: adhC; alcohol dehydrogenase, propanol-preferring: PSTAA_0825, adhA.
* cis-3-Chloroallyl aldehyde <=> cis-3-Chloroacrylic acid. cis-3-Chloroallyl aldehyde + H2O <=> cis-3-Chloroacrylic acid + 2 H+ (R05238, EC 1.2.1.3). Catalysed by aldehyde dehydrogenase (NAD+): PSTAA_3772.
* Benzoylacetyl-CoA <=> Benzoyl-CoA. Benzoylacetyl-CoA + CoA <=> Benzoyl-CoA + Acetyl-CoA (R05506, EC 2.3.1.16). Catalysed by acetyl-CoA acyltransferase: fadA, PSTAA_2610.
* 4-Chlorocatechol <=> 3-Chloro-cis,cis-muconate. 4-Chlorocatechol + Oxygen <=> 3-Chloro-cis,cis-muconate (R04258, EC 1.13.11.1). Catalysed by catechol 1,2-dioxygenase: catA.
* cis-2-Chloro-4-carboxymethylenebut-2-en-1,4-olide <=> 2-Chloromaleylacetate. cis-2-Chloro-4-carboxymethylenebut-2-en-1,4-olide + H2O <=> 2-Chloromaleylacetate (R05511, EC 3.1.1.45). Catalysed by carboxymethylenebutenolidase: PSTAA_3113.
* trans-4-Carboxymethylenebut-2-en-4-olide <=> 2-Maleylacetate. trans-4-Carboxymethylenebut-2-en-4-olide + H2O <=> 2-Maleylacetate (R06838, EC 3.1.1.45). Catalysed by carboxymethylenebutenolidase: PSTAA_3113.
* Urea-1-carboxylate <=> CO2. Urea-1-carboxylate + H2O <=> 2 CO2 + 2 Ammonia (R00005, EC 3.5.1.54). Catalysed by allophanate hydrolase: PSTAA_2035.
* Biuret <=> Urea-1-carboxylate. Biuret + H2O <=> Urea-1-carboxylate + Ammonia (R05563, EC 3.5.1.84). Catalysed by biuret amidohydrolase: PSTAA_2027.
* 2,5-Dichloro-carboxymethylenebut-2-en-4-olide <=> 2,5-Dichloro-4-oxohex-2-enedioate. 2,5-Dichloro-carboxymethylenebut-2-en-4-olide + H2O <=> 2,5-Dichloro-4-oxohex-2-enedioate (R06835, EC 3.1.1.45). Catalysed by carboxymethylenebutenolidase: PSTAA_3113.
* 1-Hydroxymethylnaphthalene <=> 1-Naphthaldehyde. 1-Hydroxymethylnaphthalene + NAD+ <=> 1-Naphthaldehyde + NADH + H+ (R06917, EC 1.1.1.1). Catalysed by S-(hydroxymethyl)glutathione dehydrogenase / alcohol dehydrogenase: adhC; alcohol dehydrogenase, propanol-preferring: PSTAA_0825, adhA.
* (2-Naphthyl)methanol <=> 2-Naphthaldehyde. (2-Naphthyl)methanol + NAD+ <=> 2-Naphthaldehyde + NADH + H+ (R06927, EC 1.1.1.1). Catalysed by S-(hydroxymethyl)glutathione dehydrogenase / alcohol dehydrogenase: adhC; alcohol dehydrogenase, propanol-preferring: PSTAA_0825, adhA.
* 2-Phenylacetamide <=> Phenylacetic acid. 2-Phenylacetamide + H2O <=> Phenylacetic acid + Ammonia (R02540, EC 3.5.1.4). Catalysed by amidase: amiE.
* Benzamide <=> Benzoate. Benzamide + H2O <=> Benzoate + Ammonia (R05590, EC 3.5.1.4). Catalysed by amidase: amiE.
* 2-Fluorobenzoate <=> 2-Fluorocyclohexadiene-cis,cis-1,2-diol-1-carboxylate. 2-Fluorobenzoate + NADH + H+ + Oxygen <=> 2-Fluorocyclohexadiene-cis,cis-1,2-diol-1-carboxylate + NAD+ (R08100, EC 1.14.12.10). Catalysed by benzoate/toluate 1,2-dioxygenase subunit alpha: benA; benzoate/toluate 1,2-dioxygenase subunit beta: benB; benzoate/toluate 1,2-dioxygenase reductase component: benC.
* 2-Fluorobenzoate <=> 6-Fluorocyclohexadiene-cis,cis-1,2-diol-1-carboxylate. 2-Fluorobenzoate + NADH + H+ + Oxygen <=> 6-Fluorocyclohexadiene-cis,cis-1,2-diol-1-carboxylate + NAD+ (R08101, EC 1.14.12.10). Catalysed by benzoate/toluate 1,2-dioxygenase subunit alpha: benA; benzoate/toluate 1,2-dioxygenase subunit beta: benB; benzoate/toluate 1,2-dioxygenase reductase component: benC.
* 3-Fluorocatechol <=> 2-Fluoro-cis,cis-muconate. 3-Fluorocatechol + Oxygen <=> 2-Fluoro-cis,cis-muconate (R08114, EC 1.13.11.1). Catalysed by catechol 1,2-dioxygenase: catA.
* 5-Fluoromuconolactone <=> 2-Maleylacetate. 5-Fluoromuconolactone + H2O <=> 2-Maleylacetate + Hydrofluoric acid (R08120, EC 3.1.1.45). Catalysed by carboxymethylenebutenolidase: PSTAA_3113.
* 4-Fluorocatechol <=> 3-Fluoro-cis,cis-muconate. 4-Fluorocatechol + Oxygen <=> 3-Fluoro-cis,cis-muconate (R08115, EC 1.13.11.1). Catalysed by catechol 1,2-dioxygenase: catA.
* 3-Fluoro-cis,cis-muconate <=> 4-Fluoromuconolactone (R08116, EC 5.5.1.1). Catalysed by muconate cycloisomerase: catB.
* 4-Fluoromuconolactone <=> 2-Maleylacetate. 4-Fluoromuconolactone + H2O <=> 2-Maleylacetate + Hydrofluoric acid (R08121, EC 3.1.1.45). Catalysed by carboxymethylenebutenolidase: PSTAA_3113.
* 3-Fluorobenzoate <=> 3-Fluorocyclohexadiene-cis,cis-1,2-diol-1-carboxylate. 3-Fluorobenzoate + NADH + Oxygen + H+ <=> 3-Fluorocyclohexadiene-cis,cis-1,2-diol-1-carboxylate + NAD+ (R08108, EC 1.14.12.10). Catalysed by benzoate/toluate 1,2-dioxygenase subunit alpha: benA; benzoate/toluate 1,2-dioxygenase subunit beta: benB; benzoate/toluate 1,2-dioxygenase reductase component: benC.
* 3-Fluorocyclohexadiene-cis,cis-1,2-diol-1-carboxylate <=> 3-Fluorocatechol. 3-Fluorocyclohexadiene-cis,cis-1,2-diol-1-carboxylate + NAD+ <=> 3-Fluorocatechol + NADH + CO2 + H+ (R08111, EC 1.3.1.25). Catalysed by dihydroxycyclohexadiene carboxylate dehydrogenase: benD.
* 3-Fluorobenzoate <=> 5-Fluorocyclohexadiene-cis,cis-1,2-diol-1-carboxylate. 3-Fluorobenzoate + NADH + H+ + Oxygen <=> 5-Fluorocyclohexadiene-cis,cis-1,2-diol-1-carboxylate + NAD+ (R08109, EC 1.14.12.10). Catalysed by benzoate/toluate 1,2-dioxygenase subunit alpha: benA; benzoate/toluate 1,2-dioxygenase subunit beta: benB; benzoate/toluate 1,2-dioxygenase reductase component: benC.
* 5-Fluorocyclohexadiene-cis,cis-1,2-diol-1-carboxylate <=> 4-Fluorocatechol. 5-Fluorocyclohexadiene-cis,cis-1,2-diol-1-carboxylate + NAD+ <=> 4-Fluorocatechol + NADH + CO2 + H+ (R08112, EC 1.3.1.25). Catalysed by dihydroxycyclohexadiene carboxylate dehydrogenase: benD.
* 4-Fluorobenzoate <=> 4-Fluorocyclohexadiene-cis,cis-1,2-diol-1-carboxylate. 4-Fluorobenzoate + NADH + H+ + Oxygen <=> 4-Fluorocyclohexadiene-cis,cis-1,2-diol-1-carboxylate + NAD+ (R08110, EC 1.14.12.10). Catalysed by benzoate/toluate 1,2-dioxygenase subunit alpha: benA; benzoate/toluate 1,2-dioxygenase subunit beta: benB; benzoate/toluate 1,2-dioxygenase reductase component: benC.
* 4-Fluorocyclohexadiene-cis,cis-1,2-diol-1-carboxylate <=> 4-Fluorocatechol. 4-Fluorocyclohexadiene-cis,cis-1,2-diol-1-carboxylate + NAD+ <=> 4-Fluorocatechol + NADH + CO2 + H+ (R08113, EC 1.3.1.25). Catalysed by dihydroxycyclohexadiene carboxylate dehydrogenase: benD.
* L-Fucose <=> L-Fucono-1,5-lactone. L-Fucose + NAD+ <=> L-Fucono-1,5-lactone + NADH + H+ (R08926, EC 1.1.1.122). Catalysed by D-threo-aldose 1-dehydrogenase: PSTAA_2034.
* Tetrachlorocatechol <=> Tetrachloro-cis,cis-muconate. Tetrachlorocatechol + Oxygen <=> Tetrachloro-cis,cis-muconate (R09134, EC 1.13.11.1). Catalysed by catechol 1,2-dioxygenase: catA.
* 2,3,5-Trichlorodienelactone <=> 2,3,5-Trichloromaleylacetate. 2,3,5-Trichlorodienelactone + H2O <=> 2,3,5-Trichloromaleylacetate (R09136, EC 3.1.1.45). Catalysed by carboxymethylenebutenolidase: PSTAA_3113.
* 3-Chloro-2-methyldienelactone <=> 3-Chloro-2-methylmaleylacetate. 3-Chloro-2-methyldienelactone + H2O <=> 3-Chloro-2-methylmaleylacetate (R09220, EC 3.1.1.45). Catalysed by carboxymethylenebutenolidase: PSTAA_3113.
* 2-Chloro-5-methyl-cis-dienelactone <=> 2-Chloro-5-methylmaleylacetate. 2-Chloro-5-methyl-cis-dienelactone + H2O <=> 2-Chloro-5-methylmaleylacetate (R09222, EC 3.1.1.45). Catalysed by carboxymethylenebutenolidase: PSTAA_3113.
* Methanesulfonic acid <=> Sulfite. Methanesulfonic acid + Reduced FMN + Oxygen <=> FMN + Sulfite + H2O + Formaldehyde (R10206, EC 1.14.14.34, 1.14.14.5). Catalysed by FMN reductase: ssuE (PSTAA_0277); alkanesulfonate monooxygenase: PSTAA_0279.
* 3,24-Dioxocholest-4-en-26-oyl-CoA <=> 3-Oxochol-4-en-24-oyl-CoA. 3,24-Dioxocholest-4-en-26-oyl-CoA + CoA <=> 3-Oxochol-4-en-24-oyl-CoA + Propanoyl-CoA (R13467, EC 2.3.1.16). Catalysed by acetyl-CoA acyltransferase: fadA, PSTAA_2610.
* 3,22-Dioxochol-4-en-24-oyl-CoA <=> 3-Oxopregnene-20-carboxyl-CoA. 3,22-Dioxochol-4-en-24-oyl-CoA + CoA <=> 3-Oxopregnene-20-carboxyl-CoA + Acetyl-CoA (R13471, EC 2.3.1.16). Catalysed by acetyl-CoA acyltransferase: fadA, PSTAA_2610.
* 3-[(3aS,4S,5R,7aS)-5-Hydroxy-7a-methyl-1-oxooctahydro-1H-inden-4-yl]-3-oxopropanoyl-CoA <=> (3aS,4S,5R,7aS)-5-Hydroxy-7a-methyl-1-oxooctahydro-1H-indene-4-carboxyl-CoA + Acetyl-CoA. 3-[(3aS,4S,5R,7aS)-5-Hydroxy-7a-methyl-1-oxooctahydro-1H-inden-4-yl]-3-oxopropanoyl-CoA + CoA <=> (3aS,4S,5R,7aS)-5-Hydroxy-7a-methyl-1-oxooctahydro-1H-indene-4-carboxyl-CoA + Acetyl-CoA (R13479, EC 2.3.1.16). Catalysed by acetyl-CoA acyltransferase: fadA, PSTAA_2610.
* 9-Carboxy-6-methyl-3,7-dioxononanoyl-CoA <=> 7-Carboxy-4-methyl-5-oxoheptanoyl-CoA. 9-Carboxy-6-methyl-3,7-dioxononanoyl-CoA + CoA <=> 7-Carboxy-4-methyl-5-oxoheptanoyl-CoA + Acetyl-CoA (R13483, EC 2.3.1.16). Catalysed by acetyl-CoA acyltransferase: fadA, PSTAA_2610.
* Guanidine <=> Carboxyguanidine. ATP + Guanidine + HCO3- <=> ADP + Orthophosphate + Carboxyguanidine (R13626, EC 6.3.4.26). Catalysed by urea/guanidine carboxylase: PSTAA_2036.

Other genes on the map
* PSTAA_1943: alpha-methylacyl-CoA racemase [K01796; EC 5.1.99.4]
* fdx2 (PSTAA_3199): ferredoxin [K04755]

Modules complete in this genome
* Ectoine biosynthesis, aspartate => ectoine (M00033)
* Pentose phosphate pathway, non-oxidative phase, fructose-6P => ribose-5P (M00007)
* Entner-Doudoroff pathway, glucose-6P => glyceraldehyde-3P + pyruvate (M00008)
* Assimilatory sulfate reduction, sulfate => H2S (M00176)
* Denitrification, nitrate => nitrogen (M00529)
* Assimilatory nitrate reduction, nitrate => ammonia (M00531)
* Dissimilatory nitrate reduction, nitrate => ammonia (M00530)
* Benzoate degradation, benzoate => catechol / methylbenzoate => methylcatechol (M00551)
* Catechol ortho-cleavage, catechol => 3-oxoadipate (M00568)
* Phosphate acetyltransferase-acetate kinase pathway, acetyl-CoA => acetate (M00579)
* Nitrogen fixation, nitrogen => ammonia (M00175)
* Methylcitrate cycle (M00982)

Related pathways
* Glycolysis / Gluconeogenesis; Citrate cycle (TCA cycle); Pentose phosphate pathway; Pentose and glucuronate interconversions; Fructose and mannose metabolism; Ascorbate and aldarate metabolism; Purine metabolism; Glycine, serine and threonine metabolism; Lysine biosynthesis; Lysine degradation; Tyrosine metabolism; Phenylalanine metabolism; Chlorocyclohexane and chlorobenzene degradation; Benzoate degradation; Fluorobenzoate degradation; Inositol phosphate metabolism; Pyruvate metabolism; Xylene degradation; Toluene degradation; Chloroalkane and chloroalkene degradation; Naphthalene degradation; Aminobenzoate degradation; Glyoxylate and dicarboxylate metabolism; Styrene degradation; Methane metabolism; Carbon fixation by Calvin cycle; Other carbon fixation pathways; Vitamin B6 metabolism; Nicotinate and nicotinamide metabolism; Atrazine degradation; Pinene, camphor and geraniol degradation; Nitrogen metabolism; Sulfur metabolism; Caprolactam degradation; Steroid degradation
